output_orthofinder_from_IAI1 (PaulineGHG/aucomana): coenzyme A biosynthesis I (prokaryotic)
Organism: an organism or community that the file does not name
4 reactions and 3 genes.

1. fused 4'-phosphopantothenoylcysteine decarboxylase; phosphopantothenoylcysteine synthetase, FMN-binding (P-PANTOCYSLIG-RXN)
   (R)-4'-phosphopantothenate + L-cysteine + CTP => H+ + (R)-4'-phosphopantothenoyl-L-cysteine + diphosphate + CMP  (cytosol)
   Genes: EcHS_A3848

2. fused 4'-phosphopantothenoylcysteine decarboxylase; phosphopantothenoylcysteine synthetase, FMN-binding (P-PANTOCYSDECARB-RXN)
   H+ + (R)-4'-phosphopantothenoyl-L-cysteine => 4'-phosphopantetheine + CO2  (cytosol)
   Genes: EcHS_A3848

3. pantetheine-phosphate adenylyltransferase (PANTEPADENYLYLTRAN-RXN)
   H+ + 4'-phosphopantetheine + ATP => 3'-dephospho-CoA + diphosphate  (cytosol)
   Genes: EcHS_A3843

4. dephospho-CoA kinase (DEPHOSPHOCOAKIN-RXN)
   3'-dephospho-CoA + ATP => H+ + CoA + ADP  (cytosol)
   Genes: EcHS_A0108

Genes: EcHS_A0108, EcHS_A3848, EcHS_A3843